A KEGG organism pathway
Organism: Rhodospirillum rubrum F11 (Prokaryotes > Bacteria > Alphaproteobacteria > Rhodospirillum)
Projected from a reference pathway through KEGG orthologs, so not all of it need apply to this organism.

Interactions and regulation (reference wiring, genes placed by orthology):
- F11_05505 [iscS]/F11_10425 [iscS] activates F11_08330 [TST].
- F11_05505 [iscS]/F11_10425 [iscS] activates F11_12840 [tusA].
- F11_14435 [moaD] binds F11_19400 [moeB].
- F11_14435 [moaD] activates F11_14440 [MOCS2B].
- F11_05505 [iscS]/F11_10425 [iscS] activates F11_19400 [moeB].

Genes:
- F11_05505: aminotransferase, class V [K04487; EC 2.8.1.7]
- F11_10425: aminotransferase, class V [K04487; EC 2.8.1.7]
- F11_08330: 3-mercaptopyruvate sulfurtransferase [K01011; EC 2.8.1.1, 2.8.1.2]
- F11_12840: SirA family protein [K04085; EC 2.8.1.-]
- F11_10410: tRNA (5-methylaminomethyl-2-thiouridylate)-methyltransferase [K00566; EC 2.8.1.13]
- F11_14440: molybdopterin synthase subunit MoaE [K03635; EC 2.8.1.12]
- F11_01640: molybdenum cofactor biosynthesis protein [K03639; EC 4.1.99.22]
- F11_06665: molybdenum cofactor synthesis protein [K03639; EC 4.1.99.22]
- F11_02660: GTP cyclohydrolase subunit MoaA [K03639; EC 4.1.99.22]
- F11_14435: molybdopterin synthase subunit MoaD [K03636]
- F11_19400: molybdopterin biosynthesis protein [K21029; EC 2.7.7.80]
- F11_14430: GTP cyclohydrolase subunit MoaC [K03637; EC 4.6.1.17]
- F11_01355: molybdopterin binding domain-containing protein [K03638; EC 2.7.7.75]

Name of this pathway: Sulfur relay system - Rhodospirillum rubrum F11
KEGG pathway rrf04122
Class: Genetic Information Processing > Folding, sorting and degradation

Ubiquitin and ubiquitin-like proteins (Ubls) are signalling messengers that control many cellular functions, such as cell proliferation, apoptosis, and DNA repair. It is suggested that Ub-protein modification evolved from prokaryotic sulfurtransfer systems. Molybdenum cofactor (Moco) and thiamin are sulfur-containing cofactors whose biosynthesis includes a key sulfur transfer step that uses unique sulfur carrier proteins, MoaD and ThiS. Ubiquitin, MoaD, and ThiS are all structurally related proteins whose C-termini are activated through adenylation by homologous E1-like enzymes. s2T biosynthesis may share similar chemistry with Moco and thiamin synthesis. In Saccharomyces cerevisiae, Urm1 and Uba4 function as part of a ubl protein conjugation system, though they have sequence homology to bacterial sulfur-transfer enzymes and the ability to function in sulfur transfer.
